Pathway: Biosynthesis of nucleotide sugars - Intestinimonas butyriciproducens
KEGG pathway ibu01250
Organism: Intestinimonas butyriciproducens (Prokaryotes > Bacteria > Clostridia > Intestinimonas)
Derived from the reference map by orthology, which does not show that the pathway is active here.
Class: Pathway map

UDP-MurNAc biosynthesis, Fru-6P => UDP-MurNAc (module M00995, complete in this genome):
1) D-Fructose 6-phosphate => D-Glucosamine 6-phosphate. L-Glutamine + D-Fructose 6-phosphate <=> L-Glutamate + D-Glucosamine 6-phosphate (R00768, EC 2.6.1.16). Catalysed by glutamine---fructose-6-phosphate transaminase (isomerizing): IB211_01714c, IB211_03152.
2) D-Glucosamine 6-phosphate => alpha-D-Glucosamine 1-phosphate. alpha-D-Glucosamine 1-phosphate <=> D-Glucosamine 6-phosphate (R02060, EC 5.4.2.10). Catalysed by phosphoglucosamine mutase: IB211_01665c.
3) alpha-D-Glucosamine 1-phosphate => N-Acetyl-alpha-D-glucosamine 1-phosphate. Acetyl-CoA + alpha-D-Glucosamine 1-phosphate <=> CoA + N-Acetyl-alpha-D-glucosamine 1-phosphate (R05332, EC 2.3.1.157). Catalysed by bifunctional UDP-N-acetylglucosamine pyrophosphorylase / glucosamine-1-phosphate N-acetyltransferase: IB211_03333.
4) N-Acetyl-alpha-D-glucosamine 1-phosphate => UDP-N-acetyl-alpha-D-glucosamine. UTP + N-Acetyl-alpha-D-glucosamine 1-phosphate <=> Diphosphate + UDP-N-acetyl-alpha-D-glucosamine (R00416, EC 2.7.7.23). Catalysed by bifunctional UDP-N-acetylglucosamine pyrophosphorylase / glucosamine-1-phosphate N-acetyltransferase: IB211_03333.
5) UDP-N-acetyl-alpha-D-glucosamine => UDP-N-acetyl-3-(1-carboxyvinyl)-D-glucosamine. Phosphoenolpyruvate + UDP-N-acetyl-alpha-D-glucosamine <=> UDP-N-acetyl-3-(1-carboxyvinyl)-D-glucosamine + Orthophosphate (R00660, EC 2.5.1.7). Catalysed by UDP-N-acetylglucosamine 1-carboxyvinyltransferase: IB211_01032, IB211_02909.
6) UDP-N-acetyl-3-(1-carboxyvinyl)-D-glucosamine => UDP-N-acetylmuramate. UDP-N-acetylmuramate + NAD+ <=> UDP-N-acetyl-3-(1-carboxyvinyl)-D-glucosamine + NADH + H+ (R03191, EC 1.3.1.98). Catalysed by UDP-N-acetylmuramate dehydrogenase: IB211_01429. Alternatively: UDP-N-acetylmuramate + NADP+ <=> UDP-N-acetyl-3-(1-carboxyvinyl)-D-glucosamine + NADPH + H+ (R03192, EC 1.3.1.98). Catalysed by UDP-N-acetylmuramate dehydrogenase: IB211_01429.

UDP-Glc biosynthesis, Glc => UDP-Glc (module M00549, complete in this genome):
1) alpha-D-Glucose => alpha-D-Glucose 6-phosphate. ATP + alpha-D-Glucose <=> ADP + alpha-D-Glucose 6-phosphate (R01786, EC 2.7.1.1, 2.7.1.2). Catalysed by hexokinase: IB211_02287c; glucokinase: IB211_03151.
2) alpha-D-Glucose 6-phosphate => D-Glucose 1-phosphate. D-Glucose 1-phosphate <=> alpha-D-Glucose 6-phosphate (R00959, EC 5.4.2.2). Catalysed by phosphoglucomutase: IB211_02913.
3) D-Glucose 1-phosphate => UDP-glucose. UTP + D-Glucose 1-phosphate <=> Diphosphate + UDP-glucose (R00289, EC 2.7.7.9). Catalysed by UTP--glucose-1-phosphate uridylyltransferase: IB211_00636.

GDP-Man biosynthesis, Man => GDP-Man (module M01015, complete in this genome):
1) D-Mannose => D-Mannose 6-phosphate. ATP + D-Mannose <=> ADP + D-Mannose 6-phosphate (R01326, EC 2.7.1.1). Catalysed by hexokinase: IB211_02287c.
2) D-Mannose 6-phosphate <=> D-Mannose 1-phosphate (R01818, EC 5.4.2.8). Catalysed by mannose-1-phosphate guanylyltransferase / phosphomannomutase: IB211_02898c.
3) D-Mannose 1-phosphate => GDP-mannose. GTP + D-Mannose 1-phosphate <=> Diphosphate + GDP-mannose (R00885, EC 2.7.7.13). Catalysed by mannose-1-phosphate guanylyltransferase / phosphomannomutase: IB211_02898c.

UDP-Gal biosynthesis, Gal => UDP-Gal (module M00554, complete in this genome):
1) alpha-D-Galactose => alpha-D-Galactose 1-phosphate. ATP + alpha-D-Galactose <=> ADP + alpha-D-Galactose 1-phosphate (R01092, EC 2.7.1.6). Catalysed by galactokinase: IB211_02296c.
2) alpha-D-Galactose 1-phosphate => UDP-alpha-D-galactose. UDP-glucose + alpha-D-Galactose 1-phosphate <=> D-Glucose 1-phosphate + UDP-alpha-D-galactose (R00955, EC 2.7.7.12). Catalysed by UDPglucose--hexose-1-phosphate uridylyltransferase: IB211_01366.

UDP-Galf biosynthesis, UDP-Glc => UDP-Galf (module M01004, complete in this genome):
1) UDP-glucose <=> UDP-alpha-D-galactose (R00291, EC 5.1.3.2). Catalysed by UDP-glucose 4-epimerase: IB211_01365, IB211_02079c, IB211_02395c.
2) UDP-alpha-D-galactose <=> UDP-alpha-D-galactofuranose (R00505, EC 5.4.99.9). Catalysed by UDP-galactopyranose mutase: IB211_02077c, IB211_02618.

CDP-Abe biosynthesis, Glc-1P => CDP-Abe (module M01030, partly present):
1) D-Glucose 1-phosphate => CDP-glucose. CTP + D-Glucose 1-phosphate <=> Diphosphate + CDP-glucose (R00956, EC 2.7.7.33). Catalysed by glucose-1-phosphate cytidylyltransferase: IB211_02081c.
2) CDP-glucose => CDP-4-dehydro-6-deoxy-D-glucose. CDP-glucose <=> CDP-4-dehydro-6-deoxy-D-glucose + H2O (R02426, EC 4.2.1.45). Catalysed by CDP-glucose 4,6-dehydratase: IB211_02080c.
3) CDP-4-dehydro-6-deoxy-D-glucose => CDP-4-dehydro-3,6-dideoxy-D-glucose. Reaction R03391 or R03392. No gene is listed for this step.
4) CDP-4-dehydro-3,6-dideoxy-D-glucose => CDP-abequose. Reaction R08711. No gene is listed for this step.

Further reactions:
* dTDP-4-oxo-6-deoxy-D-glucose <=> dTDP-4-dehydro-beta-L-rhamnose (R06514, EC 5.1.3.13). Catalysed by dTDP-4-dehydrorhamnose 3,5-epimerase: IB211_02078c.
* 1,6-Anhydro-N-acetyl-beta-muramate => N-Acetylmuramic acid 6-phosphate. ATP + 1,6-Anhydro-N-acetyl-beta-muramate + H2O <=> ADP + N-Acetylmuramic acid 6-phosphate (R12755, EC 2.7.1.170). Catalysed by anhydro-N-acetylmuramic acid kinase: IB211_01856c.
* UDP-N-acetyl-alpha-D-glucosamine <=> UDP-N-acetyl-D-mannosamine (R00420, EC 5.1.3.14). Catalysed by UDP-N-acetylglucosamine 2-epimerase (non-hydrolysing): IB211_02033c.
* D-Glucose 1-phosphate => ADP-glucose. ATP + D-Glucose 1-phosphate <=> Diphosphate + ADP-glucose (R00948, EC 2.7.7.27). Catalysed by glucose-1-phosphate adenylyltransferase: IB211_02929c, IB211_02930c.
* alpha-D-Glucose 6-phosphate <=> D-Fructose 6-phosphate (R13199, EC 5.3.1.9). Catalysed by glucose-6-phosphate isomerase: IB211_00552c.
* UDP-L-arabinose <=> UDP-L-arabinofuranose (R09009, EC 5.4.99.9). Catalysed by UDP-galactopyranose mutase: IB211_02077c, IB211_02618.
* D-Fructose => D-Fructose 6-phosphate. ATP + D-Fructose <=> ADP + D-Fructose 6-phosphate (R00760, EC 2.7.1.1, 2.7.1.4). Catalysed by hexokinase: IB211_02287c; fructokinase: IB211_02419.
* D-Glucosamine => D-Glucosamine 6-phosphate. ATP + D-Glucosamine <=> ADP + D-Glucosamine 6-phosphate (R01961, EC 2.7.1.1). Catalysed by hexokinase: IB211_02287c.

Modules complete in this genome:
* UDP-Glc biosynthesis, Glc => UDP-Glc (M00549)
* UDP-Gal biosynthesis, Gal => UDP-Gal (M00554)
* UDP-GlcNAc biosynthesis, prokaryotes, Fru-6P => UDP-GlcNAc (M00909)
* UDP-MurNAc biosynthesis, Fru-6P => UDP-MurNAc (M00995)
* UDP-Galf biosynthesis, UDP-Glc => UDP-Galf (M01004)
* GDP-Man biosynthesis, Man => GDP-Man (M01015)
